Amino acids and related molecules in an organism or community that the file does not name
Subsystem of SRR9275315.asm1 (Gibbons-Lab/2021_microbiome_course_data), a genome-scale metabolic model of an organism or community that the file does not name. It holds 17 reactions and 12 genes.
The model file names no subsystems; reactions are grouped by the subsystem or pathway that their identifiers have in BiGG, VMH, KEGG or MetaCyc, so a group may be only a fragment of its pathway.

reaction | equation | compartment | EC | gene rule | PMID
APATi: Tetrahydrodipicolinate acetyltransferase | Acetyl-CoA + H2O + 2,3,4,5-Tetrahydrodipicolinate <-> N Acetyl L 2 amino 6 oxopimelate + Coenzyme A | cytosol | 2.3.1.-, 2.3.1.89 | k141_336_48 | -
APTA1i: Acetyl L L diaminopimelate aminotransferase | N Acetyl L 2 amino 6 oxopimelate + L-Glutamate -> N6 Acetyl LL 2 6 diaminopimelate + 2-Oxoglutarate | cytosol | - | k141_165_15 | -
ADPDA: N6 acetyl LL 2 6 diaminoheptanedioate amidohydrolase | N6 Acetyl LL 2 6 diaminopimelate + H2O <-> LL-2,6-Diaminoheptanedioate + Acetate | cytosol | - | - | -
HSTPTr: Histidinol phosphate transaminase | L-Glutamate + 3-(Imidazol-4-yl)-2-oxopropyl phosphate <-> 2-Oxoglutarate + L-Histidinol phosphate | cytosol | 2.6.1.9 | k141_65_4 | -
DHAD3: Dihydroxy acid dehydratase  2 3 dihydroxy 3 methylpentanoate | (R)-2,3-Dihydroxy-3-methylpentanoate -> R 2 Oxo 3 methylpentanoate + H2O | cytosol | - | k141_269_46 | -
ILEDHr: Isoleucine dehydrogenase | H2O + L-Isoleucine + Nicotinamide adenine dinucleotide <-> R 2 Oxo 3 methylpentanoate + H+ + Nicotinamide adenine dinucleotide - reduced + Ammonium | cytosol | 1.4.1.20, 1.4.1.9 | - | -
IG3PS_1: Imidazole glycerol 3 phosphate synthase | L-Glutamine + 5-[(5-phospho-1-deoxyribulos-1-ylamino)methylideneamino]-1-(5-phosphoribosyl)imidazole-4-carboxamide -> 5-Amino-1-(5-Phospho-D-ribosyl)imidazole-4-carboxamide + D-erythro-1-(Imidazol-4-yl)glycerol 3-phosphate + L-Glutamate + H+ | cytosol | 2.4.2.-, 4.1.3.- | k141_278_312 or (k141_278_310 and k141_278_312) | -
IZPN_1: Imidazolonepropionase | 4-Imidazolone-5-propanoate + H2O -> N-Formimidoyl-L-glutamate | cytosol | 3.5.2.7 | k141_104_17 | -
METSR_S1: L methionine S oxide reductase  trdrd | L Methionine S oxide + Reduced thioredoxin -> H2O + L-Methionine + Oxidized thioredoxin | cytosol | 1.8.4.13, 1.8.4.14 | k141_332_113 | -
METSR_R2: L methionine R oxide  H2O2 | Hydrogen peroxide + L-Methionine -> H2O + L methionine R oxide | cytosol | - | k141_332_113 | -
METSR_R1: L methionine R oxide reductase  trdrd | L methionine R oxide + Reduced thioredoxin -> H2O + L-Methionine + Oxidized thioredoxin | cytosol | - | k141_332_113 | -
PRAMPC_1: Phosphoribosyl AMP cyclohydrolase | H2O + 1-(5-Phosphoribosyl)-AMP -> 1-(5-Phosphoribosyl)-5-[(5-phosphoribosylamino)methylideneamino]imidazole-4-carboxamide | cytosol | 3.5.4.19 | k141_278_313 | -
RHCYS: 5 deoxyribos 5 ylhomocysteinase | H2O + S-Ribosyl-L-homocysteine -> L-Homocysteine + D-Ribose | cytosol | 4.4.1.21 | - | -
SALADC2: Sulfinoalanine decarboxylase | L-Cysteate + H+ -> CO2 + Taurine | cytosol | 4.1.1.15, 4.1.1.29 | - | -
SHSL3: O succinylhomoserine lyase  methanethiol | Methanethiol + O-Succinyl-L-homoserine -> H+ + L-Methionine + Succinate | cytosol | 4.2.99.9 | k141_38_13 | -
TRPAS1: Tryptophanase  L cysteine | L-Cysteine + H2O -> Hydrogen sulfide + Ammonium + Pyruvate | cytosol | 4.4.1.1, 4.4.1.28, 4.4.1.8 | k141_223_50 | -
UNK5: 2 keto 4 methylthiobutyrate transamination | 2-keto-4-methylthiobutyrate + L-Aspartate -> L-Methionine + Oxaloacetate | cytosol | - | k141_123_52 | -